2702.107 (emmamglass/bacterialvaginosis_interactions): Peptidoglycan biosynthesis
Organism: Gardnerella vaginalis
8 reactions and 6 genes.
The model file names no subsystems; reactions are grouped by the subsystem or pathway that their identifiers have in BiGG, VMH, KEGG or MetaCyc, so a group may be only a fragment of its pathway.
Identifiers like lje:BUE77_02575 are KEGG genes, often of other species, which seem to stand in for this genome's matching genes.

1. Undecaprenyl-diphosphate phosphohydrolase (rxn03901_c), EC 3.6.1.27
   Bactoprenyl diphosphate + H2O => Phosphate + 2 H+ + Undecaprenylphosphate  (cytosol)
   Genes: lje:BUE77_02575

2. Udpmurac(Oyl-L-Ala-D-Gamma-Glu-L-Lys-D-Ala-D-Ala):Undecaprenyl-Phosphate Phospho-N-Acetylmuramoyl-Pentapeptide-Transferase (rxn03903_c), EC 2.7.8.13
   UDPMurAc(oyl-L-Ala-D-gamma-Glu-L-Lys-D-Ala-D-Ala) + Undecaprenylphosphate <=> MurAc(oyl-L-Ala-D-gamma-Glu-L-Lys-D-Ala-D-Ala)-diphospho- undecaprenol + UMP  (cytosol)
   Genes: gvh:HMPREF9231_1086

3. Udp-N-Acetylmuramoyl-L-Alanyl-Gamma-D-Glutamyl-Meso-2,6-Diaminopimeloyl-D-Alanyl-D-Alanine:Undecaprenyl-Phosphate Phospho-N-Acetylmuramoyl-Pentapeptide-Transferase (rxn03904_c), EC 2.7.8.13
   UDP-N-acetylmuramoyl-L-alanyl-D-glutamyl-6-carboxy-L-lysyl-D-alanyl- D-alanine + Undecaprenylphosphate <=> UMP + Undecaprenyl-diphospho-N-acetylmuramoyl-L-alanyl-D-glutamyl-meso-2-6-diaminopimeloyl-D-alanyl-D-alanine  (cytosol)
   Genes: gvh:HMPREF9231_1086

4. Udp-N-Acetyl-D-Glucosamine:Undecaprenyl-Diphospho-N-Acetylmuramoyl-L-Alanyl-Gamma-D-Glutamyl-Meso-2,6-Diaminopimeloyl-D-Alanyl-D-Alanine 4-Beta-N-Acetylglucosaminlytransferase (rxn03408_c), EC 2.4.1.227
   Undecaprenyl-diphospho-N-acetylmuramoyl-L-alanyl-D-glutamyl-meso-2-6-diaminopimeloyl-D-alanyl-D-alanine + UDP-N-acetylglucosamine <=> Undecaprenyl-diphospho-N-acetylmuramoyl--N-acetylglucosamine-L-ala-D-glu-meso-2-6-diaminopimeloyl-D-ala-D-ala + UDP  (cytosol)
   Genes: gvh:HMPREF9231_1083 or lxy:O159_16300

5. Udp-N-Acetyl-D-Glucosamine:N-Acetyl-Alpha-D-Muramyl(Oyl-L-Ala-Gamma-D-Glu-L-Lys-D-Ala-D-Ala)-Diphosphoundecaprenol 4-Beta-N-Acetylglucosaminlytransferase (rxn03933_c), EC 2.4.1.227
   MurAc(oyl-L-Ala-D-gamma-Glu-L-Lys-D-Ala-D-Ala)-diphospho- undecaprenol + UDP-N-acetylglucosamine <=> Undecaprenyl-diphospho-N-acetylmuramoyl-(N-acetylglucosamine)-L-alanyl-gamma-D-glutamyl-L-lysyl-D-alanyl-D-alanine + UDP  (cytosol)
   Genes: gvh:HMPREF9231_1083 or lxy:O159_16300

6. Udp-N-Acetylmuramoyl-L-Alanyl-D-Glutamyl-L-Lysine:Alanyl-D-Alanine Ligase (Adp-Forming) (rxn03140_c), EC 6.3.2.10
   UDP-N-acetylmuramoyl-L-alanyl-D-glutamyl-L-lysine + ATP + Ala-Ala <=> UDP-N-acetylmuramoyl-L-alanyl-D-glutamyl-L-lysyl-D-alanyl-D-alanine + ADP + Phosphate + H+  (cytosol)
   Genes: gvg:HMPREF0421_20470 or slac:SKTS_14590

7. UDP-N-acetylmuramoyl-L-alanyl-D-glutamate:L-lysine ligase (rxn02010_c), EC 6.3.2.7
   ATP + L-Lysine + UDP-N-acetylmuramoyl-L-alanyl-D-glutamate => UDP-N-acetylmuramoyl-L-alanyl-gamma-D-glutamyl-L-lysine + ADP + Phosphate + H+  (cytosol)

8. UDP-N-acetylmuramoyl-L-alanyl-D-glutamyl-L-lysine:alanyl-D-alanine (rxn03141_c), EC 6.3.2.10
   ATP + Ala-Ala + UDP-N-acetylmuramoyl-L-alanyl-gamma-D-glutamyl-L-lysine => UDPMurAc(oyl-L-Ala-D-gamma-Glu-L-Lys-D-Ala-D-Ala) + ADP + Phosphate + H+  (cytosol)